detoxification of reactive carbonyls in chloroplasts in an organism or community that the file does not name
Subsystem of Andres (Talon-Jost/SynCom), a genome-scale metabolic model of an organism or community that the file does not name. It holds 29 reactions and 4 genes.

1. Ethanol:NADP+ oxidoreductase (rxn00536_c0), EC 1.1.1.2
   NADP + Ethanol ⇌ H+ + NADPH + Acetaldehyde  (cytosol)
   Genes: gnl_DSMZ_unitig_0_quiver_consensus_1986969_1985962
   KEGG R00746; MetaNetX MNXR95726

2. Glycerol:NAD+ oxidoreductase (rxn00763_c0), EC 1.1.1.21, 1.1.1.139
   NAD + Glycerol ⇌ H+ + NADH + D-Glyceraldehyde  (cytosol)
   Genes: gnl_DSMZ_unitig_0_quiver_consensus_1353390_1354496 or gnl_DSMZ_unitig_0_quiver_consensus_3168040_3167264
   KEGG R01036; MetaNetX MNXR95709

3. Glycerol:NADP+ oxidoreductase (rxn00765_c0), EC 1.1.1.2
   NADP + Glycerol ⇌ H+ + NADPH + D-Glyceraldehyde  (cytosol)
   Genes: gnl_DSMZ_unitig_0_quiver_consensus_1986969_1985962 or gnl_DSMZ_unitig_0_quiver_consensus_3168040_3167264
   KEGG R01041; MetaNetX MNXR95711

4. Xylitol:NADP+ oxidoreductase (rxn01043_c0), EC 1.1.1.21, 1.1.1.139
   NADP + Xylitol ⇌ H+ + NADPH + Xylose  (cytosol)
   Genes: gnl_DSMZ_unitig_0_quiver_consensus_3168040_3167264
   KEGG R01431; MetaNetX MNXR105261

5. L-Arabitol:NAD+ 1-oxidoreductase (rxn01290_c0), EC 1.1.1.21, 1.1.1.139
   NAD + L-Lyxitol ⇌ H+ + NADH + L-Arabinose  (cytosol)
   Genes: gnl_DSMZ_unitig_0_quiver_consensus_3168040_3167264
   KEGG R01758; MetaNetX MNXR107157

6. L-Arabitol:NADP+ 1-oxidoreductase (rxn01291_c0), EC 1.1.1.21, 1.1.1.139
   NADP + L-Lyxitol ⇌ H+ + NADPH + L-Arabinose  (cytosol)
   Genes: gnl_DSMZ_unitig_0_quiver_consensus_3168040_3167264
   KEGG R01759; MetaNetX MNXR107158

7. D-Glucitol:NADP+ 1-oxidoreductase (rxn01310_c0), EC 1.1.1.21, 1.1.1.139
   NADP + Sorbitol ⇌ H+ + D-Glucose + NADPH  (cytosol)
   Genes: gnl_DSMZ_unitig_0_quiver_consensus_3168040_3167264

8. Propane-1,2-diol:NAD+ 1-oxidoreductase (rxn01879_c0), EC 1.1.1.55
   NADP + 1,2-Propanediol ⇌ H+ + NADPH + Lactaldehyde  (cytosol)
   Genes: gnl_DSMZ_unitig_0_quiver_consensus_1987011_1985968 or gnl_DSMZ_unitig_0_quiver_consensus_3168040_3167264
   KEGG R02259, R02577; MetaNetX MNXR107414

9. Lactaldehyde:NAD+ 1-oxidoreductase (rxn01835_c0), EC 1.1.1.21, 1.1.1.139
   NAD + Lactaldehyde ⇌ H+ + NADH + 2-Oxopropanal  (cytosol)
   Genes: gnl_DSMZ_unitig_0_quiver_consensus_3168040_3167264
   KEGG R02531, R10715; MetaNetX MNXR95715

10. (R)-Lactaldehyde:NAD+ oxidoreductase (rxn01831_c0), EC 1.1.1.21, 1.1.1.139
   NAD + D-Lactaldehyde ⇌ H+ + NADH + 2-Oxopropanal  (cytosol)
   Genes: gnl_DSMZ_unitig_0_quiver_consensus_3168040_3167264
   KEGG R02527; MetaNetX MNXR101008

11. Lactaldehyde:NAD+ 1-oxidoreductase (rxn15341_c0), EC 1.1.1.21, 1.1.1.139
   NAD + L-Lactaldehyde ⇌ H+ + NADH + 2-Oxopropanal  (cytosol)
   Genes: gnl_DSMZ_unitig_0_quiver_consensus_3168040_3167264

12. indole-3-ethanol:NADP+ oxidoreductase (rxn01939_c0), EC 1.1.1.2
   NADP + Tryptophol ⇌ H+ + NADPH + Indoleacetaldehyde  (cytosol)
   Genes: gnl_DSMZ_unitig_0_quiver_consensus_1986969_1985962
   KEGG R02680; MetaNetX MNXR107662

13. 6-Hydroxyhexanoate:NADP+ oxidoreductase (rxn03546_c0), EC 1.1.1.2
   NADP + 6-Hydroxyhexanoate ⇌ H+ + NADPH + 6-Oxohexanoate  (cytosol)
   Genes: gnl_DSMZ_unitig_0_quiver_consensus_1986969_1985962
   KEGG R05231; MetaNetX MNXR109407

14. Alditol:NAD+ 1-oxidoreductase (rxn06252_c0), EC 1.1.1.21, 1.1.1.139
   NAD + Alditol ⇌ H+ + NADH + Aldose  (cytosol)
   Genes: gnl_DSMZ_unitig_0_quiver_consensus_3168040_3167264
   KEGG R02819; MetaNetX MNXR107749

15. Alditol:NADP+ 1-oxidoreductase (rxn06253_c0), EC 1.1.1.21, 1.1.1.139
   NADP + Alditol ⇌ H+ + NADPH + Aldose  (cytosol)
   Genes: gnl_DSMZ_unitig_0_quiver_consensus_3168040_3167264
   KEGG R02820; MetaNetX MNXR107750

16. galactitol:NAD+ 1-oxidoreductase (rxn11551_c0), EC 1.1.1.21, 1.1.1.139
   H+ + NADH + Galactose ⇌ NAD + Dulcose  (cytosol)
   Genes: gnl_DSMZ_unitig_0_quiver_consensus_3168040_3167264
   KEGG R01093; MetaNetX MNXR106821

17. galactitol:NADP+ 1-oxidoreductase (rxn11552_c0), EC 1.1.1.21, 1.1.1.139
   H+ + NADPH + Galactose ⇌ NADP + Dulcose  (cytosol)
   Genes: gnl_DSMZ_unitig_0_quiver_consensus_3168040_3167264
   KEGG R01095; MetaNetX MNXR100003

18. galactitol:NAD+ 1-oxidoreductase (rxn15122_c0), EC 1.1.1.21, 1.1.1.139
   H+ + NADH + beta D-Galactose ⇌ NAD + Dulcose  (cytosol)
   Genes: gnl_DSMZ_unitig_0_quiver_consensus_3168040_3167264

19. galactitol:NAD+ 1-oxidoreductase (rxn15123_c0), EC 1.1.1.21, 1.1.1.139
   H+ + NADH + alpha-D-Galactose ⇌ NAD + Dulcose  (cytosol)
   Genes: gnl_DSMZ_unitig_0_quiver_consensus_3168040_3167264

20. galactitol:NADP+ 1-oxidoreductase (rxn15126_c0), EC 1.1.1.21, 1.1.1.139
   H+ + NADPH + beta D-Galactose ⇌ NADP + Dulcose  (cytosol)
   Genes: gnl_DSMZ_unitig_0_quiver_consensus_3168040_3167264

21. galactitol:NADP+ 1-oxidoreductase (rxn15127_c0), EC 1.1.1.21, 1.1.1.139
   H+ + NADPH + alpha-D-Galactose ⇌ NADP + Dulcose  (cytosol)
   Genes: gnl_DSMZ_unitig_0_quiver_consensus_3168040_3167264

22. xylitol:NADP+ oxidoreductase (rxn15189_c0), EC 1.1.1.21, 1.1.1.139
   NADP + Xylitol ⇌ H+ + NADPH + alpha-D-Xylose  (cytosol)
   Genes: gnl_DSMZ_unitig_0_quiver_consensus_3168040_3167264

23. xylitol:NADP+ oxidoreductase (rxn15190_c0), EC 1.1.1.21, 1.1.1.139
   NADP + Xylitol ⇌ H+ + NADPH + beta-D-Xylose  (cytosol)
   Genes: gnl_DSMZ_unitig_0_quiver_consensus_3168040_3167264

24. L-Arabitol:NAD+ 1-oxidoreductase (rxn15238_c0), EC 1.1.1.21, 1.1.1.139
   NAD + L-Lyxitol ⇌ H+ + NADH + beta-L-Arabinose  (cytosol)
   Genes: gnl_DSMZ_unitig_0_quiver_consensus_3168040_3167264

25. L-Arabitol:NADP+ 1-oxidoreductase (rxn15240_c0), EC 1.1.1.21, 1.1.1.139
   NADP + L-Lyxitol ⇌ H+ + NADPH + beta-L-Arabinose  (cytosol)
   Genes: gnl_DSMZ_unitig_0_quiver_consensus_3168040_3167264

26. L-Arabitol:NAD+ 1-oxidoreductase (rxn15239_c0), EC 1.1.1.21, 1.1.1.139
   NAD + L-Lyxitol ⇌ H+ + NADH + alpha-L-Arabinose  (cytosol)
   Genes: gnl_DSMZ_unitig_0_quiver_consensus_3168040_3167264

27. L-Arabitol:NADP+ 1-oxidoreductase (rxn15241_c0), EC 1.1.1.21, 1.1.1.139
   NADP + L-Lyxitol ⇌ H+ + NADPH + alpha-L-Arabinose  (cytosol)
   Genes: gnl_DSMZ_unitig_0_quiver_consensus_3168040_3167264

28. Propane-1,2-diol:NAD+ 1-oxidoreductase (rxn15345_c0), EC 1.1.1.55
   NADP + (2S)-propane-1,2-diol ⇌ H+ + NADPH + L-Lactaldehyde  (cytosol)
   Genes: gnl_DSMZ_unitig_0_quiver_consensus_1987011_1985968 or gnl_DSMZ_unitig_0_quiver_consensus_3168040_3167264

29. Propane-1,2-diol:NAD+ 1-oxidoreductase (rxn15346_c0), EC 1.1.1.21, 1.1.1.139
   NADP + (R)-1,2-Propanediol ⇌ H+ + NADPH + D-Lactaldehyde  (cytosol)
   Genes: gnl_DSMZ_unitig_0_quiver_consensus_3168040_3167264

Genes: gnl_DSMZ_unitig_0_quiver_consensus_1986969_1985962, gnl_DSMZ_unitig_0_quiver_consensus_1353390_1354496, gnl_DSMZ_unitig_0_quiver_consensus_3168040_3167264, gnl_DSMZ_unitig_0_quiver_consensus_1987011_1985968